Os_PlantSeed_SEED_model (rtsantos3/RiceMM): oxygenic photosynthesis
Organism: Oryza sativa Japonica Group
5 reactions and 64 genes.
The model file names no subsystems; reactions are grouped by the subsystem or pathway that their identifiers have in BiGG, VMH, KEGG or MetaCyc, so a group may be only a fragment of its pathway.

1. NADP+:ferredoxin oxidoreductase, EC 1.18.1.2
   NADP + H+ + 2 Reduced-ferredoxins → NADPH + 2 Oxidized-ferredoxins  (cytosol)
   Genes: unknown gene

2. NADP+:ferredoxin oxidoreductase, EC 1.18.1.2
   NADP + H+ + 2 Reduced-ferredoxins → NADPH + 2 Oxidized-ferredoxins  (stroma)
   Genes: LOC_Os02g01340 or LOC_Os03g57120 or LOC_Os06g01850 or LOC_Os07g05400

3. cytochrome b6/ complex, EC 1.10.9.1, 1.10.99.1
   2 Oxidized-Plastocyanins + (all-E)-2,3-dimethyl-5-(3,7,11,15,19,23,27,31,35-nonamethyl-2,6,10,14,18,22,26,30,34-hexatricontanonaenyl)-1,4-benzenediol → 2 H+ + (all-E)-2,3-dimethyl-5-(3,7,11,15,19,23,27,31,35-nonamethyl-2,6,10,14,18,22,26,30,34-hexatricontanonaenyl)-2,5-cyclohexadiene-1-4-dione + 2 Plastocyanin-Reduced  (cytosol)
   Genes: unknown gene

4. cytochrome b6/ complex, EC 1.10.9.1, 1.10.99.1
   2 Oxidized-Plastocyanins + (all-E)-2,3-dimethyl-5-(3,7,11,15,19,23,27,31,35-nonamethyl-2,6,10,14,18,22,26,30,34-hexatricontanonaenyl)-1,4-benzenediol → 2 H+ + (all-E)-2,3-dimethyl-5-(3,7,11,15,19,23,27,31,35-nonamethyl-2,6,10,14,18,22,26,30,34-hexatricontanonaenyl)-2,5-cyclohexadiene-1-4-dione + 2 Plastocyanin-Reduced  (stroma)
   Genes: LOC_Os07g37030 and (LOC_Os01g57945 or LOC_Os04g16844 or LOC_Os08g15292 or LOC_Os10g21326) and unknown gene and (LOC_Os01g65902 or LOC_Os02g24596 or LOC_Os06g39738 or LOC_Os08g15280 or LOC_Os10g21290) and (LOC_Os01g57942 or LOC_Os04g16846 or LOC_Os10g21324)

5. H2O:plastoquinone reductase (light-dependent), EC 1.10.3.9
   2 H2O + 4 hn + 2 (all-E)-2,3-dimethyl-5-(3,7,11,15,19,23,27,31,35-nonamethyl-2,6,10,14,18,22,26,30,34-hexatricontanonaenyl)-2,5-cyclohexadiene-1-4-dione → O2 + 2 (all-E)-2,3-dimethyl-5-(3,7,11,15,19,23,27,31,35-nonamethyl-2,6,10,14,18,22,26,30,34-hexatricontanonaenyl)-1,4-benzenediol  (stroma)
   Genes: (LOC_Os06g39728 or LOC_Os08g15322 or LOC_Os10g21298) and unknown gene and (LOC_Os04g16848 or LOC_Os06g39704 or LOC_Os08g15296 or LOC_Os10g21322) and (LOC_Os07g05360 or LOC_Os07g05365 or LOC_Os08g10020) and (LOC_Os01g56680 or LOC_Os01g71190 or LOC_Os05g43310) and (LOC_Os01g64960 or LOC_Os04g59440 or LOC_Os05g08590) and (LOC_Os02g24632 or LOC_Os04g16874 or LOC_Os10g21212) and (LOC_Os06g39708 or LOC_Os09g04680 or LOC_Os10g21310 or LOC_Os12g10600) and LOC_Os01g31690 and LOC_Os07g04840 and LOC_Os07g36080 and LOC_Os03g21560 and unknown genes and (LOC_Os02g24642 or LOC_Os04g16866 or LOC_Os10g21198 or LOC_Os10g41696) and unknown genes and (LOC_Os03g22370 or LOC_Os07g47640) and LOC_Os08g02630 and (LOC_Os01g58038 or LOC_Os02g24628 or LOC_Os04g16876 or LOC_Os10g21214) and unknown gene and LOC_Os08g44000 and (LOC_Os04g16770 or LOC_Os08g35420 or LOC_Os10g21192 or LOC_Os10g39880 or LOC_Os12g19580) and (LOC_Os02g24634 or LOC_Os04g16872 or LOC_Os10g41689)